One subsystem of TBhypo680Balanced (celawson87/reverseEcology), a genome-scale metabolic model of an organism or community that the file does not name: 4 reactions and 8 genes.

1. cytochrome oxidase bd (menaquinol-8: 2 protons)
   2 H+ [cytoplasm] + Menaquinol 8 [cytoplasm] + 0.5 O2 [cytoplasm] -> H2O [cytoplasm] + Menaquinone 8 [cytoplasm] + 2 H+ [extracellular]
   Genes: kb|g.234918.CDS.993 or kb|g.234918.CDS.994 or (kb|g.234918.CDS.140 or kb|g.234918.CDS.615) or kb|g.234918.CDS.614

2. succinate dehyrdogenase
   Ubiquinone-8 + FADH2 -> Ubiquinol-8 + FAD  (cytoplasm)
   Genes: kb|g.234918.CDS.1011 and kb|g.234918.CDS.1012

3. cytochrome oxidase bo3 (ubiquinol-8: 2.5 protons)
   2.5 H+ [cytoplasm] + 0.5 O2 [cytoplasm] + Ubiquinol-8 [cytoplasm] -> H2O [cytoplasm] + 2.5 H+ [extracellular] + Ubiquinone-8 [cytoplasm]
   Genes: unknown genes and kb|g.234918.CDS.614 and (kb|g.234918.CDS.140 or kb|g.234918.CDS.615) and unknown gene) or (kb|g.234918.CDS.993 and kb|g.234918.CDS.994) or (unknown gene and kb|g.234918.CDS.995 and unknown genes

4. Succinate:(acceptor) oxidoreductase, EC 1.3.99.1
   Succinate + FAD -> Fumarate + FADH2  (cytoplasm)
   Genes: kb|g.234918.CDS.1011 and unknown gene and kb|g.234918.CDS.1012

Genes: kb|g.234918.CDS.993, kb|g.234918.CDS.994, kb|g.234918.CDS.140, kb|g.234918.CDS.615, kb|g.234918.CDS.614, kb|g.234918.CDS.1011, kb|g.234918.CDS.1012, kb|g.234918.CDS.995

Subsystem: Succinate dehydrogenase